The Consensus Genome-Scale Metabolic Model of Yeast (hongzhonglu/digital_cell_course): Glyoxylate and dicarboxylate metabolism
Organism: Saccharomyces cerevisiae S288C
6 reactions and 2 genes.

1. catalase, EC 1.11.1.6
   2 hydrogen peroxide -> 2 H2O + oxygen  (cytoplasm)
   Genes: CTT1
   Evidence: PMID 3536508
   Note: KEGG ID curated (PR #220)

2. oxalate:CoA ligase (AMP-forming), EC 6.-.-.-
   ATP + CoA + Oxalate <-> AMP + diphosphate + Oxalyl-CoA  (peroxisome)
   Genes: PCS60
   Note: added after new annotation (PR #142)

3. 2-phosphoglycolate phosphohydrolase, EC 3.1.3.18
   H2O + 2-phosphoglycolate -> phosphate + glycolate  (cytoplasm)
   Note: added after the Biolog update (PR #149); rhea:14369;2-phosphoglycolate_P Source

4. 3-oxalomalate glyoxylate-lyase (oxaloacetate-forming), EC 4.1.3.13
   3-oxalomalate(3-) <-> glyoxylate + oxaloacetate  (cytoplasm)
   Note: added after the Biolog update (PR #149); rhea:22032;3-oxalomalate(3-)_C Source

5. seed:rxn00681
   CoA + H+ + 2-hydroxyglutarate <-> glyoxylate + H2O + propionyl-CoA  (cytoplasm)
   Note: metabolites observed in metabolomics data (PR #156) | model.S(400,3932) curated (PR #222) | model.S(601,3932) curated (PR #222) | model.S(610,3932) curated (PR #222)

6. malate/beta-methylmalate synthase, EC 2.3.3.-
   glyoxylate + H2O + propionyl-CoA -> CoA + H+ + (2R,3S)-3-methylmalate  (cytoplasm)
   Note: metabolites observed in metabolomics data (PR #156)